Exchange/demand reaction in Salmonella enterica subsp enterica serovar Enteritidis str CVM 81 2490
Subsystem of AGORA2 Salmonella enterica subsp enterica serovar Enteritidis str CVM 81 2490, a genome-scale metabolic model of Salmonella enterica subsp enterica serovar Enteritidis str CVM 81 2490, version 2.01. It holds 206 reactions and 102 genes.

1. Demand for ATP, Cytosolic
   ATP + H2O => ADP + H+ + phosphate  (cytosol)
   MetaNetX MNXR892

2. DNA replication
   => DNA replication  (cytosol)
   Genes: SEEE2490_RS43595 and unknown gene and SEEE2490_RS37390 and SEEE2490_RS32170 and SEEE2490_RS45850 and SEEE2490_RS29285 and unknown gene and SEEE2490_RS27105 and SEEE2490_RS37380 and SEEE2490_RS37190 and unknown gene and SEEE2490_RS45675 and unknown gene and SEEE2490_RS33350 and unknown gene and SEEE2490_RS31405 and SEEE2490_RS45710 and unknown gene and SEEE2490_RS37395 and SEEE2490_RS24605 and SEEE2490_RS28125 and unknown gene and SEEE2490_RS38045

3. Protein biosynthesis
   => Protein biosynthesis  (cytosol)
   Genes: SEEE2490_RS42945 and SEEE2490_RS27545 and SEEE2490_RS42920 and SEEE2490_RS42870 and SEEE2490_RS39520 and SEEE2490_RS32880 and SEEE2490_RS36135 and SEEE2490_RS42730 and SEEE2490_RS45845 and SEEE2490_RS42925 and SEEE2490_RS43005 and unknown gene and SEEE2490_RS42935 and SEEE2490_RS40765 and SEEE2490_RS35010 and SEEE2490_RS38525 and SEEE2490_RS33425 and SEEE2490_RS42950 and SEEE2490_RS28805 and SEEE2490_RS42995 and SEEE2490_RS42155 and SEEE2490_RS42955 and (SEEE2490_RS41990 or SEEE2490_RS39695) and (SEEE2490_RS42980 or SEEE2490_RS31335) and SEEE2490_RS42965 and SEEE2490_RS28810 and SEEE2490_RS42930 and SEEE2490_RS36175 and SEEE2490_RS42990 and SEEE2490_RS33325 and SEEE2490_RS35185 and SEEE2490_RS29930 and SEEE2490_RS32570 and SEEE2490_RS40760 and SEEE2490_RS42150 and SEEE2490_RS42910 and SEEE2490_RS31665 and SEEE2490_RS45000 and SEEE2490_RS32770 and SEEE2490_RS42880 and SEEE2490_RS26215 and SEEE2490_RS32180 and SEEE2490_RS42890 and SEEE2490_RS41125 and SEEE2490_RS28815 and SEEE2490_RS42905 and unknown gene and SEEE2490_RS28820 and SEEE2490_RS28075 and SEEE2490_RS42895 and SEEE2490_RS42875 and SEEE2490_RS40335 and SEEE2490_RS42940 and SEEE2490_RS32565 and SEEE2490_RS29940 and SEEE2490_RS30250 and SEEE2490_RS42985 and SEEE2490_RS42900 and SEEE2490_RS42915 and (SEEE2490_RS31330 or SEEE2490_RS0123850) and unknown gene and SEEE2490_RS29945 and SEEE2490_RS42960 and SEEE2490_RS43040 and SEEE2490_RS26210 and SEEE2490_RS32775 and SEEE2490_RS42885 and SEEE2490_RS26220 and SEEE2490_RS42745 and SEEE2490_RS42970 and SEEE2490_RS0123515 and SEEE2490_RS40350 and SEEE2490_RS28800 and SEEE2490_RS43930 and SEEE2490_RS26370 and SEEE2490_RS41120 and unknown gene

4. RNA transcription
   => RNA transcription  (cytosol)
   Genes: SEEE2490_RS32860 and SEEE2490_RS25010 and unknown genes and SEEE2490_RS45855 and unknown gene and SEEE2490_RS43000 and SEEE2490_RS37400 and SEEE2490_RS26575 and SEEE2490_RS45820 and SEEE2490_RS42740 and SEEE2490_RS26230 and SEEE2490_RS26225

Boundary reactions, cytosol, leaves the system: 4-Hydroxy-benzyl alcohol; 5-deoxyribose; 5-Methylthio-D-ribose; S-Adenosyl-4-methylthio-2-oxobutanoate; Hydroquinone; Sodium; Biotin; 5-Deoxyadenosine; [ThiS protein].

Boundary reactions, cytosol, both ways: 4,5-dihydroxy-2,3-pentanedione; Produced biomass; 5,6-Dimethylbenzimidazole; Sulfur; Thiocarboxy-[ThiS protein].

Boundary reactions, extracellular space, both ways: (S)-propane-1,2-diol; 1,5-Diaminopentane; 2-Dehydro-3-deoxy-D-gluconate; 2-Demethylmenaquinone 8; (3,4-dihydroxyphenyl)acetate; L-dopa; 3-Hydroxyphenylacetate; 4-Aminobutanoate; 5-Aminosalicylic Acid (Mesalamine); 5-Fluorouracil; 7-Aminoclonazepam; Acetate; N-Acetyl-5-Aminosalicylic Acid; Acetaldehyde; N-acetyl-D-glucosamine; N-Acetylisoniazid; N-acetylneuraminate; Adenine; Adenosylcobalamin; 2-Oxoglutarate; D-alanine; L-alanine; L-alanyl-L-aspartate; L-alanyl-L-glutamine; L-alanyl-L-glutamate; L-alanylglycine; L-alanyl-L-histidine; L-alanyl-L-leucine; L-alanyl-L-threonine; Allantoin; 7-Amino Nitrozepam; L-arabinose; Arbutin; L-arginine; L-aspartate; (R)-3-hydroxybutyrate; benzoate; Benzamide; calcium(2+); Cob(I)alamin; Cob(II)alamin; Cadmium; L-cysteinylglycine; Chloramphenicol; Citrate; Chloride; Carbon dioxide; Co2+; L-Carnitine; cytosine; crotonobetaine; Cu2+; L-cysteine; Clonazepam; Gemcitabine; 2,2-Difluorodeoxyuridine; Dimethyl sulfide; Dimethyl sulfoxide; Dopamine; 2-deoxy-D-ribose; Ethanolamine; Ethanol; 5-Fluorocytosine; Fe2+; Fe3+; Ferrichrome; Formate; D-Fructose; L-Fucose 1-phosphate; L-fucose; Fumarate; D-Glucose 6-phosphate; D-Galactose; D-Galactarate; D-Galactonate; galactitol; D-Galacturonate; D-Glucosamine; gamma-butyrobetaine; glycolaldehyde; D-glucose; D-gluconate; D-glucarate(2-); D-glucuronate; L-glutamine; L-glutamate; Glycine; Glycyl-L-asparagine; Glycyl-L-aspartate; glycine betaine; Glycerol; Glycerol 3-phosphate; Gly-Cys; Glycyl-L-glutamine; Glycyl-L-glutamate; Glycylleucine; Glycyl-L-methionine; Glycylphenylalanine; Glycylproline; Glycyl-L-tyrosine; proton; Water; Hydrogen sulfide; Hexadecanoate (n-C16:0); Hg2+; L-histidine; Hypoxanthine; L-Idonate; L-isoleucine; Isoniazid; potassium; D-lactate; L-lactate; L-leucine; L-lysine; L-malate; Maltose; Maltohexaose; maltotriose; D-Mannose; D-Mannose 6-phosphate; mannotriose (beta-1,4); Melibiose; methanol; D-Methionine; L-methionine; L-methionyl-L-alanine; L-methionine-R-sulfoxide; L-Methionine Sulfoxide; magnesium; Mn2+; D-Mannitol; Menaquinone 8; Sodium; Nitrosochloramphenicol; Ammonium; nickel; NMN; Nitrite; Nitrate; Nitrazepam, Benzalin, Neozepam; O2; Oxaloacetate; octadecanoate (n-C18:0); Ornithine; oxalate(2-); Lead; p-Cresol; L-phenylalanine; Protoheme.

Boundary reactions, extracellular space, both ways: hydrogenphosphate; Pimelate; (R)-Pantothenate; Propionate; Diphosphate; Phenylpropanoate; L-proline; Putrescine; Pyruvate; D-ribose; Riboflavin; L-Rhamnose; Salicin; D-glucitol; selenate; selenite; D-serine; L-serine; Siroheme; sulfate; Spermidine; Succinate; Sucrose; Thiamin; L-threonine; trimethylamine; Trimethylamine N-oxide; Trehalose; L-tryptophan; thiosulfate(2-); tetradecanoate (n-C14:0); L-tyrosine; uracil; L-valine; Xanthine; xanthosine; aldehydo-D-xylose; Zinc.